# Cardiolipin Biosynthesis CL(20:4(5Z,8Z,11Z,14Z)/20:4(5Z,8Z,11Z,14Z)/22:5(4Z,7Z,10Z,13Z,16Z)/16:0) (SMP0079905, PW080921)

Organism: Bos taurus
Category: Metabolic

## Summary
Cardiolipin (CL) is an important component of the inner mitochondrial membrane where it constitutes about 20% of the total lipid composition. It is essential for the optimal function of numerous enzymes that are involved in mitochondrial energy metabolism. (Wikipedia) Cardiolipin biosynthesis occurs mainly in the mitochondria, but there also exists an alternative synthesis route for CDP-diacylglycerol that takes place in the endoplasmic reticulum. This second route may supplement this pathway. All membrane-localized enzymes are coloured dark green in the image. First, dihydroxyacetone phosphate (or glycerone phosphate) from glycolysis is used by the cytosolic enzyme glycerol-3-phosphate dehydrogenase [NAD(+)] to synthesize sn-glycerol 3-phosphate. Second, the mitochondrial outer membrane enzyme glycerol-3-phosphate acyltransferase esterifies an acyl-group to the sn-1 position of sn-glycerol 3-phosphate to form 1-acyl-sn-glycerol 3-phosphate (lysophosphatidic acid or LPA). Third, the enzyme 1-acyl-sn-glycerol-3-phosphate acyltransferase converts LPA into phosphatidic acid (PA or 1,2-diacyl-sn-glycerol 3-phosphate) by esterifying an acyl-group to the sn-2 position of the glycerol backbone. PA is then transferred to the inner mitochondrial membrane to continue cardiolipin synthesis. Fourth, magnesium-dependent phosphatidate cytidylyltransferase catalyzes the conversion of PA into CDP-diacylglycerol. Fifth, CDP-diacylglycerol--glycerol-3-phosphate 3-phosphatidyltransferase synthesizes phosphatidylglycerophosphate (PGP). Sixth, phosphatidylglycerophosphatase and protein-tyrosine phosphatase dephosphorylates PGP to form phosphatidylglycerol (PG). Last, cardiolipin synthase catalyzes the synthesis of cardiolipin by transferring a phosphatidyl group from a second CDP-diacylglycerol to PG. It requires a divalent metal cation cofactor.

## Reactions
1. NADH + Dihydroxyacetone phosphate + Hydrogen Ion => NAD + Glycerol 3-phosphate; enzyme: Glycerol-3-phosphate dehydrogenase [NAD(+)], cytoplasmic (GPD1)
2. Arachidonyl-CoA + Glycerol 3-phosphate => Coenzyme A + LPA(20:4(5Z,8Z,11Z,14Z)/0:0); enzyme: Dihydroxyacetone phosphate acyltransferase (GNPAT)
3. LPA(20:4(5Z,8Z,11Z,14Z)/0:0) + Arachidonyl-CoA => Coenzyme A + PA(20:4(5Z,8Z,11Z,14Z)/20:4(5Z,8Z,11Z,14Z)); enzyme: 1-acyl-sn-glycerol-3-phosphate acyltransferase delta (AGPAT4)
4. Transport: PA(20:4(5Z,8Z,11Z,14Z)/20:4(5Z,8Z,11Z,14Z)) [Mitochondrial Outer Membrane] => PA(20:4(5Z,8Z,11Z,14Z)/20:4(5Z,8Z,11Z,14Z)) [Mitochondrial Inner Membrane]
5. Cytidine triphosphate + PA(20:4(5Z,8Z,11Z,14Z)/20:4(5Z,8Z,11Z,14Z)) => Pyrophosphate + CDP-DG(20:4(5Z,8Z,11Z,14Z)/20:4(5Z,8Z,11Z,14Z)); enzyme: Phosphatidate cytidylyltransferase 2 (CDS2); EC 2.7.7.41
6. CDP-DG(20:4(5Z,8Z,11Z,14Z)/20:4(5Z,8Z,11Z,14Z)) + Glycerol 3-phosphate => Cytidine monophosphate + PGP(20:4(5Z,8Z,11Z,14Z)/20:4(5Z,8Z,11Z,14Z)); enzyme: CDP-diacylglycerol--glycerol-3-phosphate 3-phosphatidyltransferase, mitochondrial (PGS1); EC 2.7.8.5
7. Water + PGP(20:4(5Z,8Z,11Z,14Z)/20:4(5Z,8Z,11Z,14Z)) => Phosphate + PG(20:4(5Z,8Z,11Z,14Z)/20:4(5Z,8Z,11Z,14Z)); enzyme: Protein tyrosine phosphatase, mitochondrial 1 (PTPMT1)
8. PG(20:4(5Z,8Z,11Z,14Z)/20:4(5Z,8Z,11Z,14Z)) + CDP-DG(22:5(4Z,7Z,10Z,13Z,16Z)/16:0) => Cytidine monophosphate + CL(20:4(5Z,8Z,11Z,14Z)/20:4(5Z,8Z,11Z,14Z)/22:5(4Z,7Z,10Z,13Z,16Z)/16:0); enzyme: CRLS1 protein (CRLS1)

## Linked pathways
Glycolysis via Dihydroxyacetone phosphate

## Proteins
Glycerol-3-phosphate dehydrogenase [NAD(+)], cytoplasmic (GPD1, Q5EA88); Phosphatidate cytidylyltransferase 2 (CDS2, A0JNC1); Dihydroxyacetone phosphate acyltransferase (GNPAT, A4IF87); CDP-diacylglycerol--glycerol-3-phosphate 3-phosphatidyltransferase, mitochondrial (PGS1, Q2KJ28); CRLS1 protein (CRLS1, A5PJS7); Protein tyrosine phosphatase, mitochondrial 1 (PTPMT1, Q2NKZ7); 1-acyl-sn-glycerol-3-phosphate acyltransferase delta (AGPAT4, Q5E9R2)

## Metabolites
Arachidonyl-CoA; CDP-DG(20:4(5Z,8Z,11Z,14Z)/20:4(5Z,8Z,11Z,14Z)); CDP-DG(22:5(4Z,7Z,10Z,13Z,16Z)/16:0); CL(20:4(5Z,8Z,11Z,14Z)/20:4(5Z,8Z,11Z,14Z)/22:5(4Z,7Z,10Z,13Z,16Z)/16:0); Coenzyme A; Cytidine monophosphate; Cytidine triphosphate; Dihydroxyacetone phosphate; Glycerol 3-phosphate; Hydrogen Ion; LPA(20:4(5Z,8Z,11Z,14Z)/0:0); NAD; NADH; PA(20:4(5Z,8Z,11Z,14Z)/20:4(5Z,8Z,11Z,14Z)); PG(20:4(5Z,8Z,11Z,14Z)/20:4(5Z,8Z,11Z,14Z)); PGP(20:4(5Z,8Z,11Z,14Z)/20:4(5Z,8Z,11Z,14Z)); Phosphate; Pyrophosphate; Water